Pathway: Alanine, aspartate and glutamate metabolism - Candidatus Endomicrobiellum trichonymphae Rs-D17
KEGG pathway eti00250
Organism: Candidatus Endomicrobiellum trichonymphae Rs-D17 (Prokaryotes > Bacteria > Elusimicrobiota > Endomicrobiellum)
Projected from a reference pathway through KEGG orthologs, so not all of it need apply to this organism.
Only part of this genome's gene assignments is listed here.
Class: Metabolism > Amino acid metabolism

## Reactions
  L-Glutamate <=> Ammonia + 2-Oxoglutarate. L-Glutamate + NADP+ + H2O <=> 2-Oxoglutarate + Ammonia + NADPH + H+ (R00248, EC 1.4.1.13). Catalysed by glutamate synthase (NADPH) small chain: gltD (RSTT_284).
  L-Glutamine + 2-Oxoglutarate => L-Glutamate. 2 L-Glutamate + NADP+ <=> L-Glutamine + 2-Oxoglutarate + NADPH + H+ (R00114, EC 1.4.1.13). Catalysed by glutamate synthase (NADPH) small chain: gltD.
  L-Glutamine => Ammonia + L-Glutamate. L-Glutamine + H2O <=> L-Glutamate + Ammonia (R00256, EC 3.5.1.2, 6.3.5.5). Catalysed by carbamoyl-phosphate synthase large subunit: carB (RSTT_143); carbamoyl-phosphate synthase small subunit: carA (RSTT_141); phosphoribosylformylglycinamidine synthase subunit PurQ / glutaminase: purQ (RSTT_710).
  L-Glutamine => Carbamoyl phosphate. 2 ATP + L-Glutamine + HCO3- + H2O <=> 2 ADP + Orthophosphate + L-Glutamate + Carbamoyl phosphate (R00575, EC 6.3.5.5). Catalysed by carbamoyl-phosphate synthase large subunit: carB; carbamoyl-phosphate synthase small subunit: carA.
  L-Glutamine => D-Glucosamine 6-phosphate. L-Glutamine + D-Fructose 6-phosphate <=> L-Glutamate + D-Glucosamine 6-phosphate (R00768, EC 2.6.1.16). Catalysed by glutamine---fructose-6-phosphate transaminase (isomerizing): glmS (RSTT_190).
  L-Glutamine => 5-Phosphoribosylamine. 5-Phosphoribosylamine + Diphosphate + L-Glutamate <=> L-Glutamine + 5-Phospho-alpha-D-ribose 1-diphosphate + H2O (R01072, EC 2.4.2.14). Catalysed by amidophosphoribosyltransferase: purF (RSTT_231).
  L-Aspartate <=> Oxaloacetate. L-Aspartate + 2-Oxoglutarate <=> Oxaloacetate + L-Glutamate (R00355, EC 2.6.1.1). Catalysed by aspartate aminotransferase: aat (RSTT_503).
  L-Aspartate => Oxaloacetate. L-Aspartate + H2O + Oxygen <=> Oxaloacetate + Ammonia + Hydrogen peroxide (R00357, EC 1.4.3.16). Catalysed by L-aspartate oxidase: nadB (RSTT_177).
  L-Aspartate => N6-(1,2-Dicarboxyethyl)-AMP. GTP + IMP + L-Aspartate <=> GDP + Orthophosphate + N6-(1,2-Dicarboxyethyl)-AMP (R01135, EC 6.3.4.4). Catalysed by adenylosuccinate synthase: purA (RSTT_494).
  N6-(1,2-Dicarboxyethyl)-AMP => Fumarate. N6-(1,2-Dicarboxyethyl)-AMP <=> Fumarate + AMP (R01083, EC 4.3.2.2). Catalysed by adenylosuccinate lyase: purB (RSTT_696).
  L-Aspartate => N-Carbamoyl-L-aspartate. Carbamoyl phosphate + L-Aspartate <=> Orthophosphate + N-Carbamoyl-L-aspartate (R01397, EC 2.1.3.2). Catalysed by aspartate carbamoyltransferase catalytic subunit: pyrB (RSTT_706).
  L-Aspartate => N-(L-Arginino)succinate. ATP + L-Citrulline + L-Aspartate <=> AMP + Diphosphate + N-(L-Arginino)succinate (R01954, EC 6.3.4.5). Catalysed by argininosuccinate synthase: argG (RSTT_528).
  N-(L-Arginino)succinate => Fumarate. N-(L-Arginino)succinate <=> Fumarate + L-Arginine (R01086, EC 4.3.2.1). Catalysed by argininosuccinate lyase: argH (RSTT_605).
